Nitrogen metabolism in Blautia producta
Subsystem of 33035.0 (lanl/friendlyNets), a genome-scale metabolic model of Blautia producta. It holds 5 reactions and 8 genes.
The model file names no subsystems; reactions are grouped by the subsystem or pathway that their identifiers have in BiGG, VMH, KEGG or MetaCyc, so a group may be only a fragment of its pathway.

reaction | equation | compartment | EC | gene rule | PMID
rxn01806_c0: nitrous-oxide:NAD+ oxidoreductase | 2 NO + NADH + H+ <=> Nitrous oxide + H2O + NAD | cytosol | 1.7.1.14 | WP_130179658.1 | -
rxn00568_c0: ammonium-hydroxide:NADP+ oxidoreductase | Nitrite + 3 NADH + 5 H+ => 2 H2O + 3 NAD + NH3 | cytosol | 1.6.6.-, 1.7.1.15, 1.7.1.4 | WP_130180860.1 or WP_130181994.1 or WP_130181995.1 or WP_130180859.1 | -
rxn00109_c0: ammonia:NAD+ oxidoreductase | H2O + NAD + NH3 <=> Hydroxylamine + NADH + 2 H+ | cytosol | 1.7.1.10, 1.7.99.1 | WP_205730547.1 or WP_130179705.1 or WP_130179712.1 | -
rxn00569_c0: Nitrite reductase (NAD(P)H) | 3 NADPH + 5 H+ + Nitrite => 2 H2O + 3 NADP + NH3 | cytosol | 1.7.1.4 | WP_130180860.1 or WP_130181994.1 or WP_130181995.1 or WP_130180859.1 | -
rxn05064_c0: carbamate hydro-lyase | Carbamate + 2 H+ => CO2 + NH3 | cytosol | 3.5.1.110, 4.2.1.104 | - | -